One subsystem of AGORA2 Salmonella enterica subsp enterica serovar Typhi str BL196, a genome-scale metabolic model of Salmonella enterica subsp enterica serovar Typhi str BL196, version 2.01: 4 reactions and 2 genes.

1. Coniferyl aldehyde:NADP oxidoreductase
   Coniferaldehyde + H2O + NADP+ <=> Ferulate + 2 H+ + NADPH  (cytosol)
   Genes: STBL196_RS0105425 or WP_000173208.1

2. Coniferyl aldehyde:NAD oxidoreductase
   Coniferaldehyde + H2O + NAD+ <=> Ferulate + 2 H+ + NADH  (cytosol)
   Genes: WP_000173208.1 or STBL196_RS0105425

3. sinapoyl aldehyde:NADP oxidoreductase
   H2O + NADP+ + Sinapaldehyde <=> 2 H+ + NADPH + Sinapate  (cytosol)
   Genes: STBL196_RS0105425 or WP_000173208.1

4. sinapoyl aldehyde:NAD oxidoreductase
   H2O + NAD+ + Sinapaldehyde <=> 2 H+ + NADH + Sinapate  (cytosol)
   Genes: WP_000173208.1 or STBL196_RS0105425

Genes: STBL196_RS0105425, WP_000173208.1

Subsystem: Phenylpropanoid biosynthesis